manualGapfilling (sysbiolux/ISB705MetabolicNetworkModeling), a genome-scale metabolic model of Arabidopsis thaliana: subsystems with one or two reactions

- alpha-D-Glucose_c [unknownCompartment3] -> Glucose_biomass [boundary]. Bc1, no gene assigned.
Subsystem: Glucose drain

- Sucrose_c [unknownCompartment3] -> Sucrose_biomass [boundary]. Bc2, no gene assigned.
Subsystem: Sucrose drain

- Cellulose_c [unknownCompartment3] -> Cellulose_biomass [boundary]. Bc3, no gene assigned.
Subsystem: Cellulose drain

- Starch_p [unknownCompartment6] -> Starch_biomass [boundary]. Bc4, no gene assigned.
Subsystem: Starch drain

- D-Xylose_c [unknownCompartment3] -> D-Xylose_biomass [boundary]. Bc5, no gene assigned.
Subsystem: Xylose drain (Hemicellulose)

- L-Glutamyl-tRNA(Glu)_c [unknownCompartment3] -> L-Glutamate_biomass [boundary] + tRNA(Glu)_c [unknownCompartment3]. Bc6, no gene assigned.
Subsystem: Glutamate drain

- L-Alanyl-tRNA_c [unknownCompartment3] -> L-Alanine_biomass [boundary] + tRNA(Ala)_c [unknownCompartment3]. Bc7, no gene assigned.
Subsystem: Alanine drain

- L-Aspartyl-tRNA(Asn)_c [unknownCompartment3] -> L-Aspartate_biomass [boundary] + tRNA(Asn)_c [unknownCompartment3]. Bc8, no gene assigned.
Subsystem: Aspartate drain

- Glycyl-tRNA(Gly)_c [unknownCompartment3] -> Glycine_biomass [boundary] + tRNA(Gly)_c [unknownCompartment3]. Bc9, no gene assigned.
Subsystem: Glycine drain

- L-Seryl-tRNA(Ser)_c [unknownCompartment3] -> L-Serine_biomass [boundary] + tRNA(Ser)_c [unknownCompartment3]. Bc10, no gene assigned.
Subsystem: Serine drain

- L-Threonyl-tRNA(Thr)_c [unknownCompartment3] -> L-Threonine_biomass [boundary] + tRNA(Thr)_c [unknownCompartment3]. Bc11, no gene assigned.
Subsystem: Threonine drain

- L-Methionyl-tRNA(Met)_c [unknownCompartment3] -> L-Methionine_biomass [boundary] + tRNA(Met)_c [unknownCompartment3]. Bc12, no gene assigned.
Subsystem: Mehionine drain

- L-Cysteinyl-tRNA(Cys)_c [unknownCompartment3] -> L-Cysteine_biomass [boundary] + tRNA(Cys)_c [unknownCompartment3]. Bc13, no gene assigned.
Subsystem: Cysteine drain

- L-Valyl-tRNA(Val)_c [unknownCompartment3] -> L-Valine_biomass [boundary] + tRNA(Val)_c [unknownCompartment3]. Bc14, no gene assigned.
Subsystem: Valine drain

- L-Leucyl-tRNA(Leu)_c [unknownCompartment3] -> L-Leucine_biomass [boundary] + tRNA(Leu)_c [unknownCompartment3]. Bc15, no gene assigned.
Subsystem: Leucine drain

- L-Isoleucyl-tRNA(Ile)_c [unknownCompartment3] -> L-Isoleucine_biomass [boundary] + tRNA(Ile)_c [unknownCompartment3]. Bc16, no gene assigned.
Subsystem: Isoleucine drain

- Glutaminyl-tRNA(Gln)_c [unknownCompartment3] -> L-Glutamine_biomass [boundary] + tRNA(Gln)_c [unknownCompartment3]. Bc17, no gene assigned.
Subsystem: Glutamine drain

- L-Arginyl-tRNA(Arg)_c [unknownCompartment3] -> L-Arginine_biomass [boundary] + tRNA(Arg)_c [unknownCompartment3]. Bc18, no gene assigned.
Subsystem: Arginine drain

- L-Prolyl-tRNA(Pro)_c [unknownCompartment3] -> L-Proline_biomass [boundary] + tRNA(Pro)_c [unknownCompartment3]. Bc19, no gene assigned.
Subsystem: Proline drain

- L-Lysyl-tRNA(Lys)_c [unknownCompartment3] -> L-Lysine_biomass [boundary] + tRNA(Lys)_c [unknownCompartment3]. Bc20, no gene assigned.
Subsystem: Lysine drain

- L-Histidyl-tRNA(His)_c [unknownCompartment3] -> L-Histidine_biomass [boundary] + tRNA(His)_c [unknownCompartment3]. Bc21, no gene assigned.
Subsystem: Histidine drain

- L-Phenylalanyl-tRNA(Phe)_c [unknownCompartment3] -> L-Phenylalanine_biomass [boundary] + tRNA(Phe)_c [unknownCompartment3]. Bc22, no gene assigned.
Subsystem: Phenylalanine drain

- L-Tyrosyl-tRNA(Tyr)_c [unknownCompartment3] -> L-Tyrosine_biomass [boundary] + tRNA(Tyr)_c [unknownCompartment3]. Bc23, no gene assigned.
Subsystem: Tyrosine drain

- L-Tryptophanyl-tRNA(Trp)_c [unknownCompartment3] -> L-Tryptophan_biomass [boundary] + tRNA(Trp)_c [unknownCompartment3]. Bc24, no gene assigned.
Subsystem: Tryptophan drain

- L-Asparaginyl-tRNA(Asn)_c [unknownCompartment3] -> L-Asparagine_biomass [boundary] + tRNA(Asn)_c [unknownCompartment3]. Bc25, no gene assigned.
Subsystem: Asparagine drain

- 4-Coumaryl alcohol_c [unknownCompartment3] -> 4-Coumaryl alcohol_biomass [boundary]. Bc26, no gene assigned.
Subsystem: 4-Coumaryl alcohol drain

- Coniferyl alcohol_c [unknownCompartment3] -> Coniferyl alcohol_biomass [boundary]. Bc27, no gene assigned.
Subsystem: Coniferyl alcohol drain

- Sinapyl alcohol_c [unknownCompartment3] -> Sinapyl alcohol_biomass [boundary]. Bc28, no gene assigned.
Subsystem: Sinapyl alcohol drain

- beta-D-Fructose_c [unknownCompartment3] -> beta-D-Fructose_biomass [boundary]. Bc29, no gene assigned.
Subsystem: Fructose drain

- Hexadecanoic acid_acc [a] -> Hexadecanoic acid_biomass [boundary]. Bc30, no gene assigned.
Subsystem: FA biomass drain

- dATP_c [unknownCompartment3] -> Pyrophosphate_c [unknownCompartment3] + dATP_biomass [boundary]. Bc31, no gene assigned.
Subsystem: dATP drain

- dGTP_c [unknownCompartment3] -> Pyrophosphate_c [unknownCompartment3] + dGTP_biomass [boundary]. Bc32, no gene assigned.
Subsystem: dGTP drain

- dCTP_c [unknownCompartment3] -> Pyrophosphate_c [unknownCompartment3] + dCTP_biomass [boundary]. Bc33, no gene assigned.
Subsystem: dCTP drain

- dTTP_c [unknownCompartment3] -> Pyrophosphate_c [unknownCompartment3] + dTTP_biomass [boundary]. Bc34, no gene assigned.
Subsystem: dTTP drain

- ATP_c [unknownCompartment3] -> ATP_biomass [boundary] + Pyrophosphate_c [unknownCompartment3]. Bc35, no gene assigned.
Subsystem: ATP drain

- GTP_c [unknownCompartment3] -> GTP_biomass [boundary] + Pyrophosphate_c [unknownCompartment3]. Bc36, no gene assigned.
Subsystem: GTP drain

- CTP_c [unknownCompartment3] -> CTP_biomass [boundary] + Pyrophosphate_c [unknownCompartment3]. Bc37, no gene assigned.
Subsystem: CTP drain

- UTP_c [unknownCompartment3] -> Pyrophosphate_c [unknownCompartment3] + UTP_biomass [boundary]. Bc38, no gene assigned.
Subsystem: UTP drain

- 0.04 4-Coumaryl alcohol_biomass [boundary] + 0.0029 ATP_biomass [boundary] + 30 ATP_c [unknownCompartment3] + 0.0033 CTP_biomass [boundary] + 0.305 Cellulose_biomass [boundary] + 0.048 Coniferyl alcohol_biomass [boundary] + 0.282 D-Xylose_biomass [boundary] + 0.0039 GTP_biomass [boundary] + 0.053 Glucose_biomass [boundary] + 0.14 Glycine_biomass [boundary] + 0.026 Hexadecanoic acid_biomass [boundary] + 0.107 L-Alanine_biomass [boundary] + 0.39 L-Asparagine_biomass [boundary] + 0.162 L-Aspartate_biomass [boundary] + 0.024 L-Cysteine_biomass [boundary] + 0.39 L-Glutamate_biomass [boundary] + 0.35 L-Glutamine_biomass [boundary] + 0.06 L-Isoleucine_biomass [boundary] + 0.14 L-Leucine_biomass [boundary] + 0.001 L-Lysine_biomass [boundary] + 0.002 L-Methionine_biomass [boundary] + 0.08 L-Phenylalanine_biomass [boundary] + 0.01 L-Proline_biomass [boundary] + 0.21 L-Serine_biomass [boundary] + 0.086 L-Threonine_biomass [boundary] + 0.04 L-Tryptophan_biomass [boundary] + 0.03 L-Tyrosine_biomass [boundary] + 0.1 L-Valine_biomass [boundary] + 0.056 Sinapyl alcohol_biomass [boundary] + 0.265 Starch_biomass [boundary] + 0.096 Sucrose_biomass [boundary] + 0.0029 UTP_biomass [boundary] + 0.053 beta-D-Fructose_biomass [boundary] + 0.0027 dATP_biomass [boundary] + 0.0019 dCTP_biomass [boundary] + 0.0017 dGTP_biomass [boundary] + 0.0028 dTTP_biomass [boundary] -> 30 ADP_c [unknownCompartment3] + 30 Orthophosphate_c [unknownCompartment3]. BIO_L, no gene assigned.
Subsystem: Biomass synthesis (Leaf)

- <-> H2O_c in the unknownCompartment3. Ex2, encoded by PIP1C [AT1G01620].
- H2O_c [unknownCompartment3] <-> H2O_p [unknownCompartment6]. TCP19, no gene assigned.
Subsystem: H2O transport

- -> Nitrate_c in the unknownCompartment3. Ex4, encoded by NIA1 [AT1G77760].
Subsystem: Nitrate assimilation (NO3)

- <-> alpha-D-Glucose_c in the unknownCompartment3. Ex13, encoded by AT5G18880.
Subsystem: Glucose transport

- Sucrose_c -> in the unknownCompartment3. Ex17, encoded by SUC1 [AT1G71880].
Subsystem: Sucrose exported

- Pyruvate_c [unknownCompartment3] -> Pyruvate_m [unknownCompartment5]. TCM1, no gene assigned.
- Pyruvate_c [unknownCompartment3] <-> Pyruvate_p [unknownCompartment6]. TCP3, no gene assigned.
Subsystem: Pyruvate transporter

- (S)-Malate_m [unknownCompartment5] <-> (S)-Malate_c [unknownCompartment3]. TCM2, encoded by DiT1 [AT5G12860].
- (S)-Malate_c [unknownCompartment3] <-> (S)-Malate_x [unknownCompartment8]. TCX6, encoded by ALMT9 [AT3G18440].
Subsystem: Malate transporter/Dicarboxylate translocator

- Citrate_m [unknownCompartment5] <-> Citrate_c [unknownCompartment3]. TCM4, encoded by AT1G02260.
- Citrate_x [unknownCompartment8] <-> Citrate_c [unknownCompartment3]. TCX14, encoded by AT1G02260.
Subsystem: Citrate transporter

- L-Aspartate_m [unknownCompartment5] <-> L-Aspartate_c [unknownCompartment3]. TCM5, no gene assigned.
Subsystem: Aspartate transporter

- L-Glutamate_p [unknownCompartment6] <-> L-Glutamate_c [unknownCompartment3]. TCP23, encoded by PHT4;3 [AT3G46980].
- L-Glutamate_c [unknownCompartment3] <-> L-Glutamate_m [unknownCompartment5]. TCM6, encoded by PHT4;3 [AT3G46980].
Subsystem: Glutamate transporter

- 2-Oxoglutarate_m [unknownCompartment5] <-> 2-Oxoglutarate_c [unknownCompartment3]. TCM8, encoded by DiT1 [AT5G12860].
Subsystem: alpha-ketoglutarate transporters

- Glycine_c [unknownCompartment3] <-> Glycine_m [unknownCompartment5]. TCM9, no gene assigned.
Subsystem: Glycine transporter

- L-Serine_m [unknownCompartment5] <-> L-Serine_c [unknownCompartment3]. TCM10, no gene assigned.
- L-Serine_c [unknownCompartment3] -> L-Serine_x [unknownCompartment8]. TCX2, no gene assigned.
Subsystem: Serine transporter

- ADP_c [unknownCompartment3] <-> ADP_m [unknownCompartment5]. TCM12, no gene assigned.
- ADP_c [unknownCompartment3] <-> ADP_p [unknownCompartment6]. TCP21, no gene assigned.
Subsystem: ADP transporter

- AMP_m [unknownCompartment5] <-> AMP_c [unknownCompartment3]. TCM13, no gene assigned.
- AMP_x [unknownCompartment8] -> AMP_c [unknownCompartment3]. TCX9, no gene assigned.
Subsystem: AMP transporter

- CoA_x [unknownCompartment8] <-> CoA_c [unknownCompartment3]. TCX19, no gene assigned.
- CoA_c [unknownCompartment3] <-> CoA_m [unknownCompartment5]. TCM16, no gene assigned.
Subsystem: CoA

- CO2_m [unknownCompartment5] <-> CO2_c [unknownCompartment3]. TCM17, no gene assigned.
Subsystem: CO2 transporter

- Acetate_c [unknownCompartment3] -> Acetate_m [unknownCompartment5]. TCM18, no gene assigned.
Subsystem: Acetate transporter

- H2O_c [unknownCompartment3] <-> H2O_m [unknownCompartment5]. TCM20, no gene assigned.
- H2O_c [unknownCompartment3] <-> H2O_x [unknownCompartment8]. TCX11, no gene assigned.
Subsystem: H2O transporter

- L-Glutamine_m [unknownCompartment5] <-> L-Glutamine_c [unknownCompartment3]. TCM22, no gene assigned.
- L-Glutamine_c [unknownCompartment3] <-> L-Glutamine_p [unknownCompartment6]. TCP27, no gene assigned.
Subsystem: Glutamine transporter

- Succinate_x [unknownCompartment8] -> Succinate_c [unknownCompartment3]. TCX15, no gene assigned.
- Succinate_c [unknownCompartment3] -> Succinate_m [unknownCompartment5]. TCM29, no gene assigned.
Subsystem: Succinate transporter

- L-Ornithine_c [unknownCompartment3] -> L-Ornithine_m [unknownCompartment5]. TCM31, no gene assigned.
- L-Ornithine_c [unknownCompartment3] <-> L-Ornithine_p [unknownCompartment6]. TCP29, no gene assigned.
Subsystem: L-Ornithine transporter

- L-Citrulline_m [unknownCompartment5] -> L-Citrulline_c [unknownCompartment3]. TCM32, no gene assigned.
- L-Citrulline_p [unknownCompartment6] <-> L-Citrulline_c [unknownCompartment3]. TCP30, no gene assigned.
Subsystem: L-Citrulline transporter

- alpha-D-Glucose_p [unknownCompartment6] -> alpha-D-Glucose_c [unknownCompartment3]. TCP1, no gene assigned.
Subsystem: Glucose translocator

- CO2_c [unknownCompartment3] <-> CO2_p [unknownCompartment6]. TCP2, no gene assigned.
Subsystem: CO2 fixation

- Phosphoenolpyruvate_c [unknownCompartment3] <-> Phosphoenolpyruvate_p [unknownCompartment6]. TCP4, encoded by CUE1 [AT5G33320].
Subsystem: phosphoenolpyruvate transporter

- 2-Phospho-D-glycerate_c [unknownCompartment3] <-> 2-Phospho-D-glycerate_p [unknownCompartment6]. TCP5, encoded by PPT2 [AT3G01550].
Subsystem: 2-phosphoglycerate transporter

- alpha-D-Glucose 6-phosphate_c [unknownCompartment3] <-> alpha-D-Glucose 6-phosphate_p [unknownCompartment6]. TCP6, encoded by CUE1 [AT5G33320] or GPT2 [AT1G61800] or AT5G17630 or GPT1 [AT5G54800].
Subsystem: alpha-D-Glucose 6-phosphate transporter

- (2R)-2-Hydroxy-3-(phosphonooxy)-propanal_p [unknownCompartment6] <-> (2R)-2-Hydroxy-3-(phosphonooxy)-propanal_c [unknownCompartment3]. TCP7, encoded by APE2 [AT5G46110].
Subsystem: Triose phosphate translocator (G3P)

- Glycerone phosphate_c [unknownCompartment3] <-> Glycerone phosphate_p [unknownCompartment6]. TCP8, encoded by CUE1 [AT5G33320].
Subsystem: Triose phosphate trasnlocator (glyceroneP)

- 3-Phospho-D-glycerate_p [unknownCompartment6] <-> 3-Phospho-D-glycerate_c [unknownCompartment3]. TCP9, encoded by APE2 [AT5G46110].
Subsystem: Triose phosphate translocator (3-phosphoglycerate)

- (S)-Malate_p [unknownCompartment6] <-> (S)-Malate_c [unknownCompartment3]. TCP11, encoded by DiT1 [AT5G12860].
- (S)-Malate_c [unknownCompartment3] -> (S)-Malate_v [unknownCompartment7]. TCV2, encoded by TDT [AT5G47560].
Subsystem: Malate transporter

- Nitrite_c [unknownCompartment3] -> Nitrite_p [unknownCompartment6]. TCP15, no gene assigned.
Subsystem: Nitrite transporter

- Glycolate_p [unknownCompartment6] -> Glycolate_c [unknownCompartment3]. TCP17, no gene assigned.
- Glycolate_c [unknownCompartment3] -> Glycolate_x [unknownCompartment8]. TCX3, no gene assigned.
Subsystem: Glycolate transporter

- 2-Oxoglutarate_c [unknownCompartment3] <-> 2-Oxoglutarate_p [unknownCompartment6]. TCP18, encoded by DIT2.1 [AT5G64290].
- 2-Oxoglutarate_c [unknownCompartment3] <-> 2-Oxoglutarate_x [unknownCompartment8]. TCX4, no gene assigned.
Subsystem: alpha-ketoglutarate translocator

- D-Glycerate_p [unknownCompartment6] <-> D-Glycerate_c [unknownCompartment3]. TCP24, no gene assigned.
- D-Glycerate_x [unknownCompartment8] -> D-Glycerate_c [unknownCompartment3]. TCX13, no gene assigned.
Subsystem: Glycerate transport

- Hexadecanoic acid_p [unknownCompartment6] -> Hexadecanoic acid_acc [a]. TCP31, no gene assigned.
Subsystem: Fatty accid in plastid

- Glycine_c [unknownCompartment3] <-> Glycine_x [unknownCompartment8]. TCX1, no gene assigned.
Subsystem: Glycine transport

- L-Glutamate_x [unknownCompartment8] <-> L-Glutamate_c [unknownCompartment3]. TCX5, no gene assigned.
Subsystem: Glutamate translocator

- Hexadecanoic acid_acc [a] <-> Hexadecanoic acid_x [unknownCompartment8]. TCX7, encoded by ACBP4 [AT3G05420].
Subsystem: Fatty acid transporter(for beta oxidation)

- Isocitrate_c [unknownCompartment3] <-> Isocitrate_x [unknownCompartment8]. TCX16, no gene assigned.
Subsystem: Isocitrate transporter

- H+_x [unknownCompartment8] + 2 Monodehydroascorbate_c [unknownCompartment3] + NADH_x [unknownCompartment8] <-> 2 Ascorbate_c [unknownCompartment3] + NAD+_x [unknownCompartment8]. NADH:monodehydroascorbate oxidoreductase, encoded by ATMDAR2 [AT5G03630].
- Ascorbate_c [unknownCompartment3] + H2O2_x [unknownCompartment8] -> 2 H2O_x [unknownCompartment8] + L-Dehydroascorbate_c [unknownCompartment3]. L-Ascorbate:hydrogen-peroxide oxidoreductase, encoded by APX1 [AT1G07890].
Subsystem: (Transmembrane) Ascorbate and aldarate metabolism

- Malonyl-CoA -> Acetyl-CoA + CO2_c in the unknownCompartment3. Malonyl-CoA carboxy-lyase, no gene assigned.
- L-Aspartate_c -> CO2_c + beta-Alanine in the unknownCompartment3. L-Aspartate 1-carboxy-lyase, no gene assigned.
Subsystem: beta-Alanine metabolism

- H2O_c + L-Asparagine -> L-Aspartate_c + NH3_c in the unknownCompartment3. L-Asparagine amidohydrolase, no gene assigned.
Subsystem: Cyanoamino acid metabolism

- CO2 + H+_x + NADH_x <-> Formate + NAD+_x in the unknownCompartment8. Formate:NAD+ oxidoreductase, encoded by FDH [AT5G14780].
Subsystem: Methane metabolism

- L-Glutamate_c + Phenylpyruvate -> 2-Oxoglutarate_c + L-Phenylalanine in the unknownCompartment3. L-Phenylalanine:2-oxoglutarate aminotransferase, encoded by ASP4 [AT1G62800] or ASP1 [AT2G30970] or ASP5 [AT4G31990] or ASP3 [AT5G11520] or ASP2 [AT5G19550] or HISN6B [AT1G71920] or TAT7 [AT5G53970].
Subsystem: Phenylalanine metabolism

- 3-(4-Hydroxyphenyl)pyruvate + L-Glutamate_c -> 2-Oxoglutarate_c + L-Tyrosine in the unknownCompartment3. L-Tyrosine:2-oxoglutarate aminotransferase, no gene assigned.
Subsystem: Novobiocin biosynthesis

- L-Tyrosine -> 4-Coumarate + NH3_c in the unknownCompartment3. L-Tyrosine ammonia-lyase, no gene assigned.
Subsystem: Tyrosine metabolism

- 4-Methyl-2-oxopentanoate + L-Glutamate_c -> 2-Oxoglutarate_c + L-Leucine in the unknownCompartment3. L-Leucine:2-oxoglutarate aminotransferase, no gene assigned.
Subsystem: Valine, leucine and isoleucine degradation

- L-Serine_c + Palmitoyl-CoA -> 3-Dehydrosphinganine + CO2_c + CoA_c in the unknownCompartment3. Palmitoyl-CoA:L-serine C-palmitoyltransferase (decarboxylating), encoded by SPT1 [AT3G48780] or AT3G48790 or LCB2 [AT5G23670].
- 3-Dehydrosphinganine + H+_c + NADPH -> NADP+ + Sphinganine in the unknownCompartment3. Sphinganine:NADP+ 3-oxidoreductase, no gene assigned.
Subsystem: Sphingolipid metabolism

- Prephenate -> CO2_c + H2O_c + Phenylpyruvate in the unknownCompartment3. Prephenate hydro-lyase (decarboxylating), no gene assigned.
- NAD+ + Shikimate <-> 3-Dehydroshikimate + H+_c + NADH in the unknownCompartment3. shikimate:NAD+ 3-oxidoreductase, no gene assigned.
Subsystem: Phenylalanine, tyrosine and tryptophan biosynthesis (phenylalanine)

- Acetoacetyl-CoA + Acetyl-CoA + H2O_c -> (S)-3-Hydroxy-3-methylglutaryl-CoA + CoA_c in the unknownCompartment3. (S)-3-Hydroxy-3-methylglutaryl-CoA acetoacetyl-CoA-lyase, encoded by HMGS [AT4G11820].
Subsystem: Synthesis and degradation of ketone bodies

- Ubiquinol <-> 2 H+_c + Ubiquinone_c in the unknownCompartment3. NADH:ubiquinone oxidoreductase, encoded by ndhJ [ARTHCP025] or ndhK [ARTHCP026] or ndhC [ARTHCP027] or ndhB [ARTHCP068] or ndhF [ARTHCP071] or ndhD [ARTHCP074] or ndhE [ARTHCP076] or ndhG [ARTHCP077] or ndhI [ARTHCP078] or ndhA [ARTHCP079] or ndhH [ARTHCP080] or ARTHMP006 or ARTHMP007 or ARTHMP024 or ARTHMP026 or ARTHMP043 or ARTHMP051 or ARTHMP058 or ARTHMP086 or AT1G16700 or AT1G49140 or mtACP2 [AT1G65290] or AT1G79010 or AT2G02050 or AT2G07751 or AT2G07785 or AT2G20360 or NDA2 [AT2G29990] or AT2G33220 or MTACP-1 [AT2G44620] or AT2G47690 or AT3G03070 or AT3G06310 or AT3G08610 or AT3G12260 or AT3G18410 or AT3G62790 or AT4G02580 or NDB2 [AT4G05020] or NDB3 [AT4G21490] or NDB1 [AT4G28220] or CIB22 [AT4G34700] or CI51 [AT5G08530] or AT5G11770 or AT5G18800 or EMB1467 [AT5G37510] or AT5G47890 or AT5G52840 or FRO1 [AT5G67590].
Subsystem: Ubiquinone biosynthesis

- ATP_c + L-Alanine_c + tRNA(Ala)_c -> AMP_c + L-Alanyl-tRNA_c + Pyrophosphate_c in the unknownCompartment3. L-Alanine:tRNA(Ala) ligase (AMP-forming), encoded by ALATS [AT1G50200].
- ATP_c + L-Asparagine + tRNA(Asn)_c -> AMP_c + L-Asparaginyl-tRNA(Asn)_c + Pyrophosphate_c in the unknownCompartment3. L-Asparagine:tRNA(Asn) ligase (AMP-forming), encoded by SYNC3 [AT1G70980] or NS2 [AT3G07420] or NS1 [AT4G17300] or SYNC1 [AT5G56680].
Subsystem: Aminoacyl-tRNA biosynthesis

- 3-Dehydroquinate -> 3-Dehydroshikimate + H2O_c in the unknownCompartment3. 3-Dehydroquinate hydro-lyase, encoded by ENO1 [AT1G74030] or LOS2 [AT2G36530] or MEE32 [AT3G06350].
Subsystem: Phenylalanine, tyrosine and tryptophan biosynthesis Phenylalanine, tyrosine and tryptophan biosynthesis (phenylalanine)

- 3-(4-Hydroxyphenyl)pyruvate -> 4-Hydroxyphenylacetaldehyde + CO2_c in the unknownCompartment3. 4-hydroxyphenylpyruvate carboxy-lyase, no gene assigned.
Subsystem: Alkaloid biosynthesis I

- H2O_c + Nicotinate D-ribonucleotide -> Nicotinate D-ribonucleoside + Orthophosphate_c in the unknownCompartment3. Nicotinate D-ribonucleotide phosphohydrolase, encoded by AT1G72880 or AT4G14930.
- ATP_c + Nicotinate D-ribonucleoside -> ADP_c + Nicotinate D-ribonucleotide in the unknownCompartment3. rxn02401, encoded by CKL13 [AT1G04440] or APK2A [AT1G14370] or CDKB2;2 [AT1G20930] or AT1G24650 or HSL1 [AT1G28440] or CIPK23 [AT1G30270] or CDPK2 [AT1G35670] or SK42 [AT1G57870] or TMK1 [AT1G66150] or CPK30 [AT1G74740] or CLV1 [AT1G75820] or CDKB2;1 [AT1G76540] or MPK17 [AT2G01450] or CPK6 [AT2G17290] or SKdZeta [AT2G30980] or CPK20 [AT2G38910] or AT3G49370 or SNRK2.2 [AT3G50500] or CRK [AT3G50530] or CPK13 [AT3G51850] or SRPK4 [AT3G53030] or PBL1 [AT3G55450] or AT3G56760 or CPK32 [AT3G57530] or CR4 [AT3G59420] or SK32 [AT4G00720] or CPK22 [AT4G04710] or CPK21 [AT4G04720] or CPK23 [AT4G04740] or AT4G08800 or CPK4 [AT4G09570] or CKI1 [AT4G14340] or AT4G17660 or BIN2 [AT4G18710] or CDPK6 [AT4G23650] or CKL6 [AT4G28540] or ckl4 [AT4G28860] or ckl3 [AT4G28880] or OST1 [AT4G33950] or CST [AT4G35600] or MPK14 [AT4G36450] or CPK26 [AT4G38230] or SNRK2.7 [AT4G40010] or CPK1 [AT5G04870] or CPK17 [AT5G12180] or CPK34 [AT5G19360] or AT5G22840 or AT5G22850 or CDPK9 [AT5G23580] or AT5G25930 or SK 11 [AT5G26751] or SnRK1.3 [AT5G39440] or ckl8 [AT5G43320] or AT5G47070 or SNRK2.5 [AT5G63650] or SNRK2.3 [AT5G66880].
Subsystem: Nicotinate and nicotinamide metabolism

- ATP_c + L-Aspartate_c + tRNA(Asn)_c -> AMP_c + L-Aspartyl-tRNA(Asn)_c + Pyrophosphate_c in the unknownCompartment3. L-Aspartate:tRNAAsp ligase (AMP-forming), no gene assigned.
Subsystem: Alanine and aspartate metabolism

- ATP_c + L-Histidine + tRNA(His)_c -> AMP_c + L-Histidyl-tRNA(His)_c + Pyrophosphate_c in the unknownCompartment3. L-Histidine:tRNA(His) ligase (AMP-forming), encoded by AT3G02760 or HRS1 [AT3G46100].
Subsystem: Histidine metabolism

- ATP_c + L-Tryptophan + tRNA(Trp)_c -> AMP_c + L-Tryptophanyl-tRNA(Trp)_c + Pyrophosphate_c in the unknownCompartment3. L-Tryptophan -tRNA(Trp) ligase (AMP-forming), encoded by AT3G04600.
Subsystem: Tryptophan metabolism

- ATP_c + beta-D-Fructose 6-phosphate -> ADP_c + beta-D-Fructose 1,6-bisphosphate in the unknownCompartment3. 6-phosphofructokinase, encoded by PFK5 [AT2G22480] or PFK3 [AT4G26270] or PFK1 [AT4G29220] or PFK6 [AT4G32840] or PFK7 [AT5G56630] or PFK4 [AT5G61580].
- ATP_p + beta-D-Fructose 6-phosphate -> ADP_p + beta-D-Fructose 1,6-bisphosphate in the unknownCompartment6. 6-phosphofructokinase, encoded by PFK5 [AT2G22480] or PFK3 [AT4G26270] or PFK1 [AT4G29220] or PFK6 [AT4G32840] or PFK7 [AT5G56630] or PFK4 [AT5G61580].
Subsystem: Glycolysis

- H2O_c + alpha-D-Glucose 6-phosphate_c -> Orthophosphate_c + alpha-D-Glucose_c in the unknownCompartment3. alpha-D-Glucose 6-phosphate phosphohydrolase, no gene assigned.
- H2O_p + alpha-D-Glucose 6-phosphate_p -> Orthophosphate_p + alpha-D-Glucose_p in the unknownCompartment6. alpha-D-Glucose 6-phosphate phosphohydrolase, no gene assigned.
Subsystem: Gluconeogenesis

- H2O_c + Pyrophosphate_c -> 2 Orthophosphate_c in the unknownCompartment3. Pyrophosphate phosphohydrolase, encoded by PPa1 [AT1G01050] or AVP1 [AT1G15690] or PPa2 [AT2G18230] or PPa3 [AT2G46860] or PPa4 [AT3G53620] or PPa5 [AT4G01480].
Subsystem: Pyrophosphate hydrolysis

- NAD+ + Prephenate -> 3-(4-Hydroxyphenyl)pyruvate + CO2_c + H+_c + NADH in the unknownCompartment3. Prephenate:NAD+ oxidoreductase(decarboxylating), no gene assigned.
Subsystem: Phenylalanine, tyrosine and tryptophan biosynthesis (triptophan)

- N-(5-Phospho-D-ribosyl)anthranilate -> 1-(2-Carboxyphenylamino)-1'-deoxy-D-ribulose 5'-phosphate in the unknownCompartment3. N-(5-Phospho-beta-D-ribosyl)anthranilate ketol-isomerase, encoded by PAI1 [AT1G07780] or PAI3 [AT1G29410] or PAI2 [AT5G05590].
Subsystem: Phenylalanine, tyrosine and tryptophan biosynthesis (tyrosine)

- 1-(5'-Phosphoribosyl)-5-amino-4-imidazolecarboxamide + 10-Formyltetrahydrofolate -> 1-(5'-Phosphoribosyl)-5-formamido-4-imidazolecarboxamide + Tetrahydrofolate in the unknownCompartment3. 10-Formyltetrahydrofolate:5'-phosphoribosyl-5-amino-4-, encoded by AT2G35040.
Subsystem: One carbon pool by folate (histidine)

- 1-(5'-Phosphoribosyl)-5-formamido-4-imidazolecarboxamide -> H2O_c + IMP in the unknownCompartment3. IMP 1,2-hydrolase (decyclizing), encoded by AT2G35040.
Subsystem: Purine metabolism (histidine)

- NADPH + p-Coumaroyl-CoA -> 4-Hydroxycinnamyl aldehyde + CoA_c + NADP+ in the unknownCompartment3. 4-Hydroxycinnamyl aldehyde:NADP+ oxidoreductase (CoA-cinnamoylating), encoded by CCR1 [AT1G15950] or CCR2 [AT1G80820].
Subsystem: 4comaryl alcohol))

- Ferulate + H+_c + NADPH + Oxygen_c -> 5-Hydroxyferulate + H2O_c + NADP+ in the unknownCompartment3. rxn02554, encoded by FAH1 [AT4G36220] or CYP84A4 [AT5G04330] or CYP98A8 [AT1G74540] or CYP98A9 [AT1G74550] or CYP98A3 [AT2G40890] or AT3G24200 or DWF4 [AT3G50660] or BETA-OHASE 1 [AT4G25700] or BETA-OHASE 2 [AT5G52570].
Subsystem: Sinapyl alcohol)) Phenylpropanoid biosynthesis

- 5-Hydroxyferulate + S-Adenosyl-L-methionine -> S-Adenosyl-L-homocysteine + Sinapate in the unknownCompartment3. S-Adenosyl-L-methionine:3,4-dihydroxy-trans-cinnamate, no gene assigned.
- NADPH + Sinapoyl-CoA -> CoA_c + NADP+ + Sinapoyl aldehyde in the unknownCompartment3. 2-Aminomuconate aminohydrolase, encoded by CCR1 [AT1G15950] or CCR2 [AT1G80820].
Subsystem: Sinapyl alcohol))

- 3 ADP_p + 2 H2O_p + 2 NADP+ + 3 Orthophosphate_p + 8 hv_p -> 3 ATP_p + 2 H+_p + 2 NADPH + Oxygen_p in the unknownCompartment6. REner01_p, no gene assigned.
Subsystem: ATP and NADPH generate from light (overall reaction in chloroplast)

- NAD+ -> Enzyme N6-(lipoyl)lysine + H+_m + NADH in the unknownCompartment5. enzyme N6-(dihydrolipoyl)lysine:NAD+ oxidoreductase, encoded by mtLPD1 [AT1G48030] or LPD1 [AT3G16950] or mtLPD2 [AT3G17240] or AT4G16155.
Subsystem: TCA cycle

- Glucose -> alpha-D-Glucose_c in the unknownCompartment3. RN03_c, no gene assigned.
- Glucose -> alpha-D-Glucose_p in the unknownCompartment6. RN03_p, no gene assigned.
Subsystem: Glucose isomeres

- 2 H2O2_x -> 2 H2O_x + Oxygen_x in the unknownCompartment8. hydrogen-peroxide:hydrogen-peroxide oxidoreductase, encoded by CAT3 [AT1G20620] or CAT1 [AT1G20630] or CAT2 [AT4G35090].
Subsystem: Catalase/peroxidase

- 2.4 ADP_m + H+_m + NADH + 2.4 Orthophosphate_m + 0.5 Oxygen_m -> 2.4 ATP_m + H2O_m + NAD+ in the unknownCompartment5. RN04_m, no gene assigned.
- 1.5 ADP_m + FADH2 + 1.5 Orthophosphate_m + 0.5 Oxygen_m -> 1.5 ATP_m + FAD + H2O_m in the unknownCompartment5. RN05_m, no gene assigned.
Subsystem: Oxidative phosphorilation (overall in mitochondria)

- 2-Oxoglutarate_x + Glycine_x <-> Glyoxylate + L-Glutamate_x in the unknownCompartment8. Glycine:2-oxoglutarate aminotransferase, no gene assigned.
Subsystem: Glycine, serine and threonine metabolism, photorespiration

- H+_x + Hydroxypyruvate + NADH_x -> D-Glycerate_x + NAD+_x in the unknownCompartment8. D-Glycerate:NADP+ 2-oxidoreductase, no gene assigned.
Subsystem: Glyoxylate and dicarboxylate metabolism, photorespiration

- Ascorbate_c + L-Dehydroascorbate_c -> 2 Monodehydroascorbate_c in the unknownCompartment3. RN06_c, no gene assigned.
Subsystem: Ascorbate and alderate metabolism

- NADP+ + Reduced ferredoxin <-> H+_p + NADPH + Oxidized ferredoxin in the unknownCompartment6. Ferredoxin:NADP+ oxidoreductase, encoded by FNR2 [AT1G20020] or RFNR2 [AT1G30510] or RFNR1 [AT4G05390] or AT4G32360 or FNR1 [AT5G66190].
- H+_p + NADH + Oxidized ferredoxin <-> NAD+ + Reduced ferredoxin in the unknownCompartment6. Ferredoxin:NAD oxidoreductase, no gene assigned.
Subsystem: Ferredoxin transhydrogenase

- 2-Oxoglutarate_c + H+_c + L-Lysine + NADH <-> H2O_c + N6-(L-1,3-Dicarboxypropyl)-L-lysine + NAD+ in the unknownCompartment3. N6-(L-1,3-Dicarboxypropyl)-L-lysine:NAD+ oxidoreductase, encoded by AT4G33150.
- H2O_c + N6-(L-1,3-Dicarboxypropyl)-L-lysine + NADP+ <-> 2-Oxoglutarate_c + H+_c + L-Lysine + NADPH in the unknownCompartment3. N6-(L-1,3-Dicarboxypropyl)-L-lysine:NADP+ oxidoreductase, encoded by AT4G33150.
Subsystem: Lysine degradation

- H+_c + NADH + Retinal <-> NAD+ + Retinol in the unknownCompartment3. Retinol:NAD+ oxidoreductase, encoded by AT1G22430 or AT1G22440 or AT5G42250 or HOT5 [AT5G43940] or IBR1 [AT4G05530] or AT1G32780 or AT1G64710 or ADH1 [AT1G77120].
- NADP+ + Retinol <-> H+_c + NADPH + Retinal in the unknownCompartment3. retinol: NADP+ oxidoreductase, encoded by IBR1 [AT4G05530].
Subsystem: Retinol metabolism

- 4-Hydroxycinnamyl aldehyde + H+_c + NADPH -> 4-Coumaryl alcohol_c + NADP+ in the unknownCompartment3. 4-Coumaryl alcohol:NADP+ oxidoreductase, encoded by ATCAD4 [AT3G19450] or CAD5 [AT4G34230].
Subsystem: pathway not found